One subsystem of AGORA2 Streptococcus mutans 15VF2, a genome-scale metabolic model of Streptococcus mutans 15VF2, version 2.01: 13 reactions and 14 genes.

reaction | equation | compartment | EC | gene rule | PMID
aspartate kinase, irreversible | L-aspartate + ATP => 4-Phospho-L-aspartate + ADP | cytosol | - | 857145.3.270.peg | -
aspartate-semialdehyde dehydrogenase | L-Aspartate 4-semialdehyde + NADP+ + phosphate <=> 4-Phospho-L-aspartate + H+ + NADPH | cytosol | 1.2.1.11 | 857145.3.990_2.peg | -
choline dehydrogenase | Choline + NAD+ => betaine aldehyde + H+ + NADH | cytosol | 1.1.1.-, 1.1.1.1 | SMU40_RS06655 or SMU40_RS00860 | -
glycine cleavage complex | S-Aminomethyldihydrolipoylprotein + 5,6,7,8-Tetrahydrofolate => Dihydrolipolprotein + 5,10-Methylenetetrahydrofolate + Ammonium | cytosol | 2.1.2.10 | SMU40_RS09145 or WP_002273392.1 | -
Glycine Hydroxymethyltransferase, Reversible | L-serine + 5,6,7,8-Tetrahydrofolate <=> Glycine + H2O + 5,10-Methylenetetrahydrofolate | cytosol | 2.1.2.1 | 857145.3.1125.peg | -
homoserine dehydrogenase (NADH) | L-homoserine + NAD+ <=> L-Aspartate 4-semialdehyde + H+ + NADH | cytosol | 1.1.1.3 | 857145.3.155.peg | -
homoserine dehydrogenase (NADPH) | L-homoserine + NADP+ <=> L-Aspartate 4-semialdehyde + H+ + NADPH | cytosol | 1.1.1.3 | 857145.3.155.peg | -
homoserine kinase | ATP + L-homoserine => ADP + H+ + O-phosphonato-L-homoserine(2-) | cytosol | 2.7.1.39 | 857145.3.156_6.peg | -
Threonine Synthase | H2O + O-phosphonato-L-homoserine(2-) => phosphate + L-threonine | cytosol | 4.2.3.1 | 857145.3.1680.peg | -
L-Threonine Deaminase | L-threonine => 2-Oxobutanoate + Ammonium | cytosol | 4.3.1.19 | 857145.3.1646_3.peg | -
3-Phospho-D-glycerateNAD+ 2-oxidoreductase | 3-Phospho-D-glycerate + NAD+ <=> 3-phosphonatooxypyruvate(3-) + H+ + NADH | cytosol | 1.1.1.95 | 857145.3.959.peg | -
Phosphoserine Transaminase | 3-phosphonatooxypyruvate(3-) + L-glutamate => 2-Oxoglutarate + O-Phospho-L-serine | cytosol | 2.6.1.52 | 857145.3.962_2.peg | -
Phosphoserine Phosphatase (L-Serine) | H2O + O-Phospho-L-serine => phosphate + L-serine | cytosol | 3.1.3.3 | 857145.3.902_4.peg | -

Subsystem: Glycine, serine, alanine, and threonine metabolism